Galactose metabolism in an organism or community that the file does not name
Subsystem of Model Exported from COBRA Toolbox (emilpaulitz/PCM), a genome-scale metabolic model of an organism or community that the file does not name. It holds 12 reactions and 1 gene.

1. sucrose glucohydrolase (R00801), EC 3.2.1.10, 3.2.1.20, 3.2.1.26, 3.2.1.48
   H2O, water + Sucrose + 0.447825 prot_standard => Glucose + D-Fructose  (chloroplast)
   KEGG R00801; MetaNetX MNXR146419
   Note: Evidence and GPR from Uniprot or BRENDA

2. galactosylglycerol galactohydrolase (R01104), EC 3.2.1.22
   H2O, water + 3-beta-D-Galactosyl-sn-glycerol + 0.447825 prot_standard => Glycerol + D-Galactose  (chloroplast)
   KEGG R01104; MetaNetX MNXR145004
   Note: Evidence and GPR from Uniprot or BRENDA

3. D-galactose 1-epimerase; (R10619), EC 5.1.3.3
   D-Galactose + 0.447825 prot_standard => alpha-D-Galactose  (chloroplast)
   KEGG R10619; MetaNetX MNXR113944
   Note: Unclear enzyme, but required to connect metabolism

4. ATP:alpha-D-galactose 1-phosphotransferase (R01092), EC 2.7.1.6
   Adenosine 5-triphosphate + H+, proton + alpha-D-Galactose + 0.447825 prot_standard => Adenosine 5-diphosphate + alpha-D-Galactose 1-phosphate  (chloroplast)
   Rhea 13553, 13554; KEGG R01092; MetaNetX MNXR198785
   Note: Evidence and GPR from Uniprot or BRENDA

5. ATP:alpha-D-galactose 1-phosphotransferase (reversible) (R01092_REV), EC 2.7.1.6
   Adenosine 5-diphosphate + alpha-D-Galactose 1-phosphate + 0.447825 prot_standard => Adenosine 5-triphosphate + H+, proton + alpha-D-Galactose  (chloroplast)
   Rhea 13553, 13554; KEGG R01092; MetaNetX MNXR198785
   Note: Evidence and GPR from Uniprot or BRENDA

6. UTP:alpha-D-galactose-1-phosphate uridylyltransferase (reversible) (R00502_REV), EC 2.7.7.10, 2.7.7.64
   Diphosphate, Pyrophosphate + UDP-alpha-D-galactose + H+, proton + 0.447825 prot_standard => Uridine triphosphate + alpha-D-Galactose 1-phosphate  (chloroplast)
   Rhea 14209, 14210; KEGG R00502; MetaNetX MNXR144933
   Note: Evidence and GPR from Uniprot or BRENDA

7. UTP:alpha-D-galactose-1-phosphate uridylyltransferase (R00502), EC 2.7.7.10, 2.7.7.64
   Uridine triphosphate + alpha-D-Galactose 1-phosphate + 0.447825 prot_standard => Diphosphate, Pyrophosphate + UDP-alpha-D-galactose + H+, proton  (chloroplast)
   Rhea 14209, 14210; KEGG R00502; MetaNetX MNXR144933
   Note: Evidence and GPR from Uniprot or BRENDA

8. UDP-glucose:alpha-D-galactose-1-phosphate uridylyltransferase (reversible) (R00955_REV), EC 2.7.7.12
   UDP-alpha-D-galactose + 2 H+, proton + Glucose 1-phosphate + 0.447825 prot_standard => UDP-Glucose + alpha-D-Galactose 1-phosphate  (chloroplast)
   Rhea 13989, 13990; KEGG R00955; MetaNetX MNXR152269
   Note: Evidence and GPR from Uniprot or BRENDA

9. UDP-glucose:alpha-D-galactose-1-phosphate uridylyltransferase (R00955), EC 2.7.7.12
   UDP-Glucose + alpha-D-Galactose 1-phosphate + 0.447825 prot_standard => UDP-alpha-D-galactose + 2 H+, proton + Glucose 1-phosphate  (chloroplast)
   Rhea 13989, 13990; KEGG R00955; MetaNetX MNXR152269
   Note: Evidence and GPR from Uniprot or BRENDA

10. alpha-D-Glucose 1-phosphate 1,6-phosphomutase (R00959), EC 5.4.2.2
   2 H+, proton + Glucose 1-phosphate + 0.116693 prot_G01431 => alpha-D-Glucose 6-phosphate  (chloroplast)
   Genes: ATBay_0_5G50540
   Rhea 23536, 23537; KEGG R00959; MetaNetX MNXR145963

11. alpha-D-Glucose 1-phosphate 1,6-phosphomutase (reversible) (R00959_REV), EC 5.4.2.2
   alpha-D-Glucose 6-phosphate + 0.0395819 prot_G01431 => 2 H+, proton + Glucose 1-phosphate  (chloroplast)
   Genes: ATBay_0_5G50540
   Rhea 23536, 23537; KEGG R00959; MetaNetX MNXR145963

12. D-galactose 1-epimerase; (reversible) (R10619_REV), EC 5.1.3.3
   alpha-D-Galactose + 0.447825 prot_standard => D-Galactose  (chloroplast)
   KEGG R10619; MetaNetX MNXR113944
   Note: Unclear enzyme, but required to connect metabolism